Entner-Doudoroff shunt in an organism or community that the file does not name
Subsystem of bin1 (pavan-kumar-s/community_modelling), a genome-scale metabolic model of an organism or community that the file does not name. It holds 5 reactions and 6 genes.

1. 6-Phospho-D-gluconate hydro-lyase(2-dehydro-3-deoxy-6-phospho-D-gluconate-forming) (rxn01477_c0), EC 4.2.1.12
   6-Phospho-D-gluconate → H2O + 2-Keto-3-deoxy-6-phosphogluconate  (cytosol)
   Genes: NODE_1_432520_434301

2. 2-dehydro-3-deoxy-D-gluconate-6-phosphate D-glyceraldehyde-3-phosphate-lyase (rxn03884_c0), EC 4.1.2.55, 4.1.2.14
   2-Keto-3-deoxy-6-phosphogluconate ⇌ Pyruvate + Glyceraldehyde3-phosphate  (cytosol)
   Genes: NODE_1_434361_434999

3. 2-dehydro-3-deoxy-D-galactonate-6-phosphate D-glyceraldehyde-3-phosphate-lyase (pyruvate-forming) (rxn00783_c0), EC 4.1.2.55, 4.1.2.14
   2-Dehydro-3-deoxy-D-galactonate 6-phosphate ⇌ Pyruvate + Glyceraldehyde3-phosphate  (cytosol)
   Genes: NODE_1_434361_434999 or NODE_11_228098_227484 or NODE_5_77459_78040

4. D-4-Hydroxy-2-oxoglutarate glyoxylate-lyase (rxn15044_c0), EC 4.1.1.112, 4.1.1.3, 7.2.4.2
   (2R)-2-hydroxy-4-oxopentanedioate ⇌ Pyruvate + Glyoxalate  (cytosol)
   Genes: NODE_1_434361_434999 and NODE_5_179069_177306 and NODE_5_177287_176052

5. 6-Phospho-D-gluconate hydro-lyase(2-dehydro-3-deoxy-6-phospho-D-gluconate-forming) (rxn15296_c0), EC 4.2.1.12
   6-Phospho-D-gluconate → H2O + 2-Dehydro-3-deoxy-D-galactonate 6-phosphate  (cytosol)
   Genes: NODE_1_432520_434301